The Consensus Genome-Scale Metabolic Model of Yeast (hongzhonglu/digital_cell_course): Pantothenate and coa biosynthesis
Organism: Saccharomyces cerevisiae S288C
10 reactions and 10 genes.

1. 2-dehydropantoate 2-reductase (r_0019), EC 1.1.1.169
   2-dehydropantoate + H+ + NADPH -> (R)-pantoate + NADP(+)  (cytoplasm)
   Genes: PAN5 [YHR063C]

2. pantothenate synthase (r_0843), EC 6.3.2.1
   (R)-pantoate + ATP + beta-alanine -> (R)-pantothenate + AMP + diphosphate + H+  (cytoplasm)
   Genes: PAN6 [YIL145C]

3. pantothenate kinase (r_0842), EC 2.7.1.33
   (R)-pantothenate + ATP -> (R)-4'-phosphopantothenic acid + ADP + H+  (cytoplasm)
   Genes: CAB1 [YDR531W]

4. phosphopantothenate-cysteine ligase (r_0905), EC 6.3.2.5
   (R)-4'-phosphopantothenic acid + CTP + L-cysteine -> CMP + diphosphate + H+ + N-[(R)-4-phosphonopantothenoyl]-L-cysteine  (cytoplasm)
   Genes: CAB2 [YIL083C]

5. phosphopantothenoylcysteine decarboxylase (r_0906), EC 4.1.1.36
   H+ + N-[(R)-4-phosphonopantothenoyl]-L-cysteine -> CO2 + pantetheine 4'-phosphate  (cytoplasm)
   Genes: CAB3 [YKL088W] and SIS2 [YKR072C] and VHS3 [YOR054C]

6. pantetheine-phosphate adenylyltransferase (r_0841), EC 2.7.7.3
   ATP + H+ + pantetheine 4'-phosphate -> 3'-dephospho-CoA + diphosphate  (cytoplasm)
   Genes: CAB4 [YGR277C]
   Evidence: PMID 19266201

7. dephospho-CoA kinase (r_1736)
   3'-dephospho-CoA + ATP -> ADP + CoA + H+  (cytoplasm)
   Genes: CAB5 [YDR196C]

8. 3-methyl-2-oxobutanoate hydroxymethyltransferase (r_0063), EC 2.1.2.11
   3-methyl-2-oxobutanoate + 5,10-methylenetetrahydrofolate + H2O -> 2-dehydropantoate + THF  (mitochondrion)
   Genes: ECM31 [YBR176W]

9. panthetheine-phosphate adenylyltransferase (r_1997)
   ATP + H+ + pantetheine 4'-phosphate -> 3'-dephospho-CoA + diphosphate  (mitochondrion)

10. dephospho-CoA kinase (r_0334), EC 2.7.1.24
   3'-dephospho-CoA + ATP -> ADP + CoA + H+  (mitochondrion)
   Genes: CAB5 [YDR196C]

Genes: PAN5, ECM31, CAB5, CAB4, CAB1, PAN6, CAB2, CAB3, SIS2, VHS3